Ubiquinone and other terpenoid-quinone biosynthesis in Escherichia coli KTE84
Subsystem of AGORA2 Escherichia coli KTE84, a genome-scale metabolic model of Escherichia coli KTE84, version 2.01. It holds 28 reactions and 17 genes.

1. oxidoreductase, EC 1.14.13.-
   2-Octaprenyl-3-methyl-6-methoxy-1,4-benzoquinone + NADPH + O2 => H2O + NADP+ + 2-Octaprenyl-3-methyl-5-hydroxy-6-methoxy-1,4-benzoquinone  (cytosol)
   Genes: 1182690.3.1172_16.peg

2. 3-demethylubiquinone-9 3-o-methyltransferase, EC 2.1.1.64
   S-Adenosyl-L-methionine + 2-Octaprenyl-3-methyl-5-hydroxy-6-methoxy-1,4-benzoquinone <=> S-Adenosyl-L-homocysteine + Ubiquinone-8  (cytosol)
   Genes: 1182690.3.2770_11.peg or 1182690.3.2770_11.peg

3. S-adenosylmethione,2-demthylmenaquinone methyltransferase (menaquinone 7)
   S-Adenosyl-L-homocysteine + Menaquinol 7 + NADP+ => 2-Demethylmenaquinone 7 + S-Adenosyl-L-methionine + NADPH  (cytosol)

4. 1,4-dihydroxy-2-naphthoate polyprenyltransferase, EC 2.5.1.74
   2-Demethylmenaquinone 7 + CO2 + NADH + Diphosphate => 1,4-Dihydroxy-2-naphthoate + all-trans-Heptaprenyl diphosphate + NAD+  (cytosol)

5. 1,4-dihydroxy-2-naphthoate octaprenyltransferase
   1,4-Dihydroxy-2-naphthoate + all-trans-Octaprenyl diphosphate => 2-Demethylmenaquinone 8 + CO2 + H+ + Diphosphate  (cytosol)
   Genes: 1182690.3.88.peg

6. S-adenosylmethione:2-demthylmenaquinone methyltransferase (menaquinone 8)
   2-Demethylmenaquinone 8 + S-Adenosyl-L-methionine <=> S-Adenosyl-L-homocysteine + H+ + Menaquinone 8  (cytosol)
   Genes: 1182690.3.4440.peg

7. 1,4-dihydroxy-2-naphthoate octaprenyltransferase, EC 2.5.1.74
   1,4-Dihydroxy-2-naphthoate + H+ + all-trans-Octaprenyl diphosphate => 2-Demethylmenaquinol 8 + CO2 + Diphosphate  (cytosol)

8. S-adenosylmethione:2-demthylmenaquinole methyltransferase (menaquinone 8), EC 2.1.1.163
   2-Demethylmenaquinol 8 + S-Adenosyl-L-methionine => S-Adenosyl-L-homocysteine + H+ + Menaquinol 8  (cytosol)

9. 3-Dimethylubiquinonol 3-methyltransferase, EC 2.1.1.64
   2-Octaprenyl-3-methyl-5-hydroxy-6-methoxy-1,4-benzoquinol + S-Adenosyl-L-methionine => S-Adenosyl-L-homocysteine + H+ + Ubiquinol-8  (cytosol)

10. 2-octaprenyl-6-hydroxyphenol methylase, EC 2.1.1.222, 2.1.1.64
   2-Octaprenyl-6-hydroxyphenol + S-Adenosyl-L-methionine => 2-Octaprenyl-6-methoxyphenol + S-Adenosyl-L-homocysteine + H+  (cytosol)
   Genes: 1182690.3.2770_11.peg or 1182690.3.2770_11.peg

11. 2-octaprenyl-6-methoxyphenol hydroxylase, EC 1.14.13.-
   2-Octaprenyl-6-methoxyphenol + O2 => 2-Octaprenyl-6-methoxy-1,4-benzoquinone + H2O  (cytosol)
   Genes: 1182690.3.3397.peg

12. 2-octaprenyl-6-methoxyphenol hydroxylase (anaerobic), EC 1.14.13.-
   2-Octaprenyl-6-methoxyphenol + 2 ATP + 3 H2O + NAD+ => 2-Octaprenyl-6-methoxy-1,4-benzoquinol + 2 ADP + 3 H+ + NADH + 2 phosphate  (cytosol)

13. 2-Octaprenyl-6-methoxy-benzoquinol methylase, EC 2.1.1.201
   2-Octaprenyl-6-methoxy-1,4-benzoquinol + S-Adenosyl-L-methionine => 2-Octaprenyl-3-methyl-6-methoxy- 1,4-benzoquinol + S-Adenosyl-L-homocysteine + H+  (cytosol)

14. 2-Octaprenyl-3-methyl-6-methoxy-1,4-benzoquinol hydroxylase (anaerobic), EC 1.14.13.-
   2-Octaprenyl-3-methyl-6-methoxy- 1,4-benzoquinol + 2 ATP + 3 H2O + NAD+ => 2-Octaprenyl-3-methyl-5-hydroxy-6-methoxy-1,4-benzoquinol + 2 ADP + 3 H+ + NADH + 2 phosphate  (cytosol)

15. Chorismate pyruvate lyase, EC 4.1.3.40
   chorismate => 4-hydroxybenzoate + Pyruvate  (cytosol)
   Genes: 1182690.3.206_1.peg

16. Hydroxybenzoate octaprenyltransferase, EC 2.5.1.39
   4-hydroxybenzoate + all-trans-Octaprenyl diphosphate => 3-Octaprenyl-4-hydroxybenzoate + Diphosphate  (cytosol)
   Genes: 1182690.3.207_4.peg

17. Octaprenyl-hydroxybenzoate decarboxylase, EC 4.1.1.-
   3-Octaprenyl-4-hydroxybenzoate + H+ => 2-Octaprenylphenol + CO2  (cytosol)
   Genes: 1182690.3.4448_6.peg

18. R04987, EC 1.14.13.-
   2-Octaprenylphenol + H+ + NADPH + O2 => 2-Octaprenyl-6-hydroxyphenol + H2O + NADP+  (cytosol)
   Genes: 1182690.3.3396.peg

19. 2-Octaprenylphenol hydroxylase (anaerobic)
   2-Octaprenylphenol + 2 ATP + 3 H2O + NAD+ => 2-Octaprenyl-6-hydroxyphenol + 2 ADP + 3 H+ + NADH + 2 phosphate  (cytosol)

20. 2 succinyl 6 hydroxy 2 4 cyclohexadiene 1 carboxylate synthase, EC 4.2.99.20, 2.2.1.9
   2-Oxoglutarate + H+ + Isochorismate <=> 2-Succinyl-6-hydroxy-2,4-cyclohexadiene-1-carboxylate + CO2 + Pyruvate  (cytosol)

21. O-succinylbenzoate-CoA synthase, EC 4.2.1.-
   2-Succinyl-6-hydroxy-2,4-cyclohexadiene-1-carboxylate => H2O + o-Succinylbenzoate  (cytosol)
   Genes: 1182690.3.2803.peg

22. o-succinylbenzoate-CoA ligase, EC 6.2.1.26
   ATP + CoA + o-Succinylbenzoate => AMP + Diphosphate + O-Succinylbenzoyl-CoA  (cytosol)
   Genes: 1182690.3.2802.peg

23. 1,4-dihydroxy-2-naphthoyl-CoA synthase
   H+ + O-Succinylbenzoyl-CoA => 1,4-Dihydroxy-2-naphthoyl-CoA + H2O  (cytosol)
   Genes: A1W3_RS08010

24. 1,4-dihydroxy-2-naphthoyl-CoA hydrolase
   1,4-Dihydroxy-2-naphthoyl-CoA + H2O => CoA + 1,4-Dihydroxy-2-naphthoate + H+  (cytosol)
   Genes: 1182690.3.2144.peg

25. naphthoate synthase, EC 4.1.3.36
   O-Succinylbenzoyl-CoA => CoA + 1,4-Dihydroxy-2-naphthoate  (cytosol)
   Genes: 1182690.3.2804.peg

26. isochorismate synthase, EC 5.4.99.6
   chorismate <=> Isochorismate  (cytosol)
   Genes: 1182690.3.2807.peg

27. 2-succinyl-5-enolpyruvyl-6-hydroxy-3-cyclohexene-1-carboxylic-acid synthase, EC 2.2.1.9
   2-Oxoglutarate + H+ + Isochorismate => 2-Succinyl-5-enolpyruvyl-6-hydroxy-3-cyclohexene-1-carboxylate + CO2  (cytosol)
   Genes: 1182690.3.2806.peg

28. 2-succinyl-6-hydroxy-2,4-cyclohexadiene-1-carboxylate synthase, EC 4.2.99.20
   2-Succinyl-5-enolpyruvyl-6-hydroxy-3-cyclohexene-1-carboxylate => 2-Succinyl-6-hydroxy-2,4-cyclohexadiene-1-carboxylate + Pyruvate  (cytosol)
   Genes: 1182690.3.2805.peg

Genes: 1182690.3.1172_16.peg, 1182690.3.3397.peg, 1182690.3.4440.peg, 1182690.3.206_1.peg, 1182690.3.88.peg, A1W3_RS08010, 1182690.3.2770_11.peg, 1182690.3.207_4.peg, 1182690.3.2807.peg, 1182690.3.2144.peg, 1182690.3.3396.peg, 1182690.3.2804.peg, 1182690.3.4448_6.peg, 1182690.3.2806.peg, 1182690.3.2805.peg, 1182690.3.2802.peg, 1182690.3.2803.peg